Pathway: Metabolic pathways - Shigella flexneri 2003036 (part 9 of 9)
KEGG pathway sfn01100
Organism: Shigella flexneri 2003036 (Prokaryotes > Bacteria > Enterobacteria > Shigella)
Projected from a reference pathway through KEGG orthologs, so not all of it need apply to this organism.

Further reactions
  Nicotinamide D-ribonucleotide <=> NAD+. NAD+ + H2O <=> AMP + Nicotinamide D-ribonucleotide (R00103, EC 3.6.1.22, 3.6.1.9). Catalysed by NAD+ diphosphatase: SFy_5827; nucleoside triphosphate diphosphatase: SFy_3980.
  Nicotinamide D-ribonucleotide <=> NAD+. ATP + Nicotinamide D-ribonucleotide <=> Diphosphate + NAD+ (R00137, EC 2.7.7.1, 2.7.7.18). Catalysed by nicotinate-nucleotide adenylyltransferase: SFy_0874; HTH-type transcriptional regulator, transcriptional repressor of NAD biosynthesis genes: SFy_6350.
  Nicotinamide D-ribonucleotide <=> Nicotinate D-ribonucleotide. Nicotinamide D-ribonucleotide + H2O <=> Nicotinate D-ribonucleotide + Ammonia (R02322, EC 3.5.1.42). Catalysed by nicotinamide-nucleotide amidase: SFy_3870.
  Nicotinamide-beta-riboside <=> Nicotinamide D-ribonucleotide. ATP + Nicotinamide-beta-riboside <=> ADP + Nicotinamide D-ribonucleotide (R02324, EC 2.7.1.22). Catalysed by HTH-type transcriptional regulator, transcriptional repressor of NAD biosynthesis genes: SFy_6350.
  L-Rhamnose <=> L-Rhamnulose (R02437, EC 5.3.1.14). Catalysed by L-rhamnose isomerase: SFy_5688.
  L-Rhamnulose <=> L-Rhamnulose 1-phosphate. ATP + L-Rhamnulose <=> ADP + L-Rhamnulose 1-phosphate (R03014, EC 2.7.1.5). Catalysed by rhamnulokinase: SFy_5689.
  L-Rhamnulose 1-phosphate <=> Glycerone phosphate. L-Rhamnulose 1-phosphate <=> Glycerone phosphate + (S)-Lactaldehyde (R02263, EC 4.1.2.19). Catalysed by rhamnulose-1-phosphate aldolase: SFy_5685.
  2-Dehydro-3-deoxy-L-rhamnonate <=> (S)-Lactaldehyde. 2-Dehydro-3-deoxy-L-rhamnonate <=> (S)-Lactaldehyde + Pyruvate (R02261, EC 4.1.2.53). Catalysed by 2-dehydro-3-deoxy-L-rhamnonate aldolase: SFy_3311.
  Deoxycytidine <=> Deoxyuridine. Deoxycytidine + H2O <=> Deoxyuridine + Ammonia (R02485, EC 3.5.4.5). Catalysed by cytidine deaminase: SFy_3159.
  Deoxyuridine <=> dUMP. ATP + Deoxyuridine <=> ADP + dUMP (R02099, EC 2.7.1.21). Catalysed by thymidine kinase: SFy_1783.
  Deoxyuridine <=> dUMP. dUMP + H2O <=> Deoxyuridine + Orthophosphate (R02102, EC 3.1.3.5, 3.1.3.89, 3.1.3.-). Catalysed by 5'-nucleotidase: SFy_0839; 5'/3'-nucleotidase: SFy_3938; 5'-deoxynucleotidase: SFy_3366; pyrimidine 5'-nucleotidase: SFy_6322; 5'-nucleotidase / UDP-sugar diphosphatase: SFy_0538.
  Deoxyuridine <=> Uracil. Deoxyuridine + Orthophosphate <=> Uracil + 2-Deoxy-D-ribose 1-phosphate (R02484, EC 2.4.2.3, 2.4.2.4, 2.4.2.1). Catalysed by uridine phosphorylase: SFy_5576; thymidine phosphorylase: SFy_6337; purine-nucleoside phosphorylase: SFy_6341.
  (R)-Lactaldehyde <=> Methylglyoxal. (R)-Lactaldehyde + NAD+ <=> Methylglyoxal + NADH + H+ (R02527, EC 1.1.1.79). Catalysed by glyoxylate/hydroxypyruvate reductase: SFy_1483.
  (R)-S-Lactoylglutathione <=> Methylglyoxal. (R)-S-Lactoylglutathione <=> Glutathione + Methylglyoxal (R02530, EC 4.4.1.5). Catalysed by lactoylglutathione lyase: SFy_2403.
  beta-D-Fructose 6-phosphate <=> alpha-D-Glucose 6-phosphate. alpha-D-Glucose 6-phosphate <=> beta-D-Fructose 6-phosphate (R02740, EC 5.3.1.9). Catalysed by glucose-6-phosphate isomerase: SFy_6003.
  2-Deoxy-D-ribose 5-phosphate <=> D-Glyceraldehyde 3-phosphate. 2-Deoxy-D-ribose 5-phosphate <=> D-Glyceraldehyde 3-phosphate + Acetaldehyde (R01066, EC 4.1.2.4). Catalysed by deoxyribose-phosphate aldolase: SFy_6335.
  2-Deoxy-D-ribose 5-phosphate <=> Deoxyribose. 2-Deoxy-D-ribose 5-phosphate + ADP <=> Deoxyribose + ATP (R02750, EC 2.7.1.15). Catalysed by ribokinase: SFy_5477.
  3-Oxoacyl-[acyl-carrier protein] <=> (3R)-3-Hydroxyacyl-[acyl-carrier protein]. (3R)-3-Hydroxyacyl-[acyl-carrier protein] + NADP+ <=> 3-Oxoacyl-[acyl-carrier protein] + NADPH + H+ (R02767, EC 1.1.1.100). Catalysed by 3-oxoacyl-[acyl-carrier protein] reductase: SFy_1583.
  (3R)-3-Hydroxyacyl-[acyl-carrier protein] <=> trans-2,3-Dehydroacyl-[acyl-carrier protein]. (3R)-3-Hydroxyacyl-[acyl-carrier protein] <=> trans-2,3-Dehydroacyl-[acyl-carrier protein] + H2O (R10208, EC 4.2.1.59). Catalysed by 3-hydroxyacyl-[acyl-carrier protein] dehydratase / trans-2-decenoyl-[acyl-carrier protein] isomerase: SFy_1307; 3-hydroxyacyl-[acyl-carrier-protein] dehydratase: SFy_0230.
  UDP-N-acetylmuramoyl-L-alanine <=> UDP-N-acetylmuramoyl-L-alanyl-D-glutamate. ATP + UDP-N-acetylmuramoyl-L-alanine + D-Glutamate <=> ADP + Orthophosphate + UDP-N-acetylmuramoyl-L-alanyl-D-glutamate (R02783, EC 6.3.2.9). Catalysed by UDP-N-acetylmuramoylalanine--D-glutamate ligase: SFy_0109.
  UDP-N-acetylmuramoyl-L-alanyl-gamma-D-glutamyl-L-lysine <=> UDPMurNAc(oyl-L-Ala-D-gamma-Glu-L-Lys-D-Ala-D-Ala). ATP + UDP-N-acetylmuramoyl-L-alanyl-gamma-D-glutamyl-L-lysine + D-Alanyl-D-alanine <=> ADP + Orthophosphate + UDPMurNAc(oyl-L-Ala-D-gamma-Glu-L-Lys-D-Ala-D-Ala) (R04573, EC 6.3.2.10). Catalysed by UDP-N-acetylmuramoyl-tripeptide--D-alanyl-D-alanine ligase: SFy_0107.
  UDPMurNAc(oyl-L-Ala-D-gamma-Glu-L-Lys-D-Ala-D-Ala) <=> MurAc(oyl-L-Ala-D-gamma-Glu-L-Lys-D-Ala-D-Ala)-diphospho-undecaprenol. UDPMurNAc(oyl-L-Ala-D-gamma-Glu-L-Lys-D-Ala-D-Ala) + di-trans,poly-cis-Undecaprenyl phosphate <=> UMP + MurAc(oyl-L-Ala-D-gamma-Glu-L-Lys-D-Ala-D-Ala)-diphospho-undecaprenol (R05629, EC 2.7.8.13). Catalysed by phospho-N-acetylmuramoyl-pentapeptide-transferase: SFy_0108.
  MurAc(oyl-L-Ala-D-gamma-Glu-L-Lys-D-Ala-D-Ala)-diphospho-undecaprenol <=> Undecaprenyl-diphospho-N-acetylmuramoyl-(N-acetylglucosamine)-L-alanyl-gamma-D-glutamyl-L-lysyl-D-alanyl-D-alanine. MurAc(oyl-L-Ala-D-gamma-Glu-L-Lys-D-Ala-D-Ala)-diphospho-undecaprenol + UDP-N-acetyl-alpha-D-glucosamine <=> Undecaprenyl-diphospho-N-acetylmuramoyl-(N-acetylglucosamine)-L-alanyl-gamma-D-glutamyl-L-lysyl-D-alanyl-D-alanine + UDP (R05662, EC 2.4.1.227). Catalysed by UDP-N-acetylglucosamine--N-acetylmuramyl-(pentapeptide) pyrophosphoryl-undecaprenol N-acetylglucosamine transferase: SFy_0111.
  XTP <=> Xanthosine 5'-phosphate. XTP + H2O <=> Xanthosine 5'-phosphate + Diphosphate (R02720, EC 3.6.1.66). Catalysed by XTP/dITP diphosphohydrolase: SFy_4190.
  L-Sorbose <=> Sorbose 1-phosphate. Protein N(pi)-phospho-L-histidine + L-Sorbose <=> Protein histidine + Sorbose 1-phosphate (R04076, EC 2.7.1.206). Catalysed by sorbose PTS system EIIA component: SFy_5870; sorbose PTS system EIIB component: SFy_5869; sorbose PTS system EIIC component: SFy_5868; sorbose PTS system EIID component: SFy_5867.
  Pantetheine <=> Pantetheine 4'-phosphate. ATP + Pantetheine <=> ADP + Pantetheine 4'-phosphate (R02971, EC 2.7.1.33). Catalysed by type I pantothenate kinase: SFy_5801.
  UDP-N-acetylmuramoyl-L-alanine <=> UDP-N-acetylmuramate. ATP + UDP-N-acetylmuramate + L-Alanine <=> ADP + Orthophosphate + UDP-N-acetylmuramoyl-L-alanine (R03193, EC 6.3.2.8). Catalysed by UDP-N-acetylmuramate--alanine ligase: SFy_0112.
  O-Acetyl-L-homoserine <=> L-Cystathionine. O-Acetyl-L-homoserine + L-Cysteine <=> L-Cystathionine + Acetate (R03217, EC 2.5.1.48). Catalysed by cystathionine gamma-synthase: SFy_5743.
  3-Hydroxyphenylacetate <=> 3,4-Dihydroxyphenylacetate. 3-Hydroxyphenylacetate + Oxygen + NADH + H+ <=> 3,4-Dihydroxyphenylacetate + NAD+ + H2O (R03299, EC 1.14.14.9). Catalysed by 4-hydroxyphenylacetate 3-monooxygenase: SFy_6275; flavin reductase (NADH): SFy_6274.
  Pseudouridine <=> Pseudouridine 5'-phosphate. ATP + Pseudouridine <=> ADP + Pseudouridine 5'-phosphate (R03315, EC 2.7.1.83). Catalysed by pseudouridine kinase: SFy_3196.
  (R)-3-(4-Hydroxyphenyl)lactate <=> 3-(4-Hydroxyphenyl)pyruvate. (R)-3-(4-Hydroxyphenyl)lactate + NAD+ <=> 3-(4-Hydroxyphenyl)pyruvate + NADH + H+ (R03337, EC 1.1.1.237). Catalysed by hydroxycarboxylate dehydrogenase B: SFy_1020.
  (R)-3-(4-Hydroxyphenyl)lactate <=> 3-(4-Hydroxyphenyl)pyruvate. (R)-3-(4-Hydroxyphenyl)lactate + NADP+ <=> 3-(4-Hydroxyphenyl)pyruvate + NADPH + H+ (R03339, EC 1.1.1.237). Catalysed by hydroxycarboxylate dehydrogenase B: SFy_1020.
  2',3'-Cyclic AMP <=> 3'-AMP. 2',3'-Cyclic AMP + H2O <=> 3'-AMP (R03537, EC 3.1.4.16). Catalysed by 2',3'-cyclic-nucleotide 2'-phosphodiesterase / 3'-nucleotidase: SFy_6134.
  3'-AMP <=> Adenosine. 3'-AMP + H2O <=> Adenosine + Orthophosphate (R01562, EC 3.1.3.6). Catalysed by 2',3'-cyclic-nucleotide 2'-phosphodiesterase / 3'-nucleotidase: SFy_6134; 5'/3'-nucleotidase: SFy_3938.
  2',3'-Cyclic UMP <=> 3'-UMP. 2',3'-Cyclic UMP + H2O <=> 3'-UMP (R03538, EC 3.1.4.16). Catalysed by 2',3'-cyclic-nucleotide 2'-phosphodiesterase / 3'-nucleotidase: SFy_6134.
  3'-UMP <=> Uridine. 3'-UMP + H2O <=> Uridine + Orthophosphate (R01877, EC 3.1.3.6). Catalysed by 2',3'-cyclic-nucleotide 2'-phosphodiesterase / 3'-nucleotidase: SFy_6134; 5'/3'-nucleotidase: SFy_3938.
  Carbamate <=> Carbamoyl phosphate. ATP + Carbamate <=> ADP + Carbamoyl phosphate (R01395, EC 2.7.2.2, 6.3.5.5). Catalysed by carbamate kinase: SFy_0575; carbamoyl-phosphate synthase large subunit: SFy_0039; carbamoyl-phosphate synthase small subunit: SFy_0036.
  L-Selenocysteine <=> L-Alanine + Hydrogen selenide. L-Selenocysteine + Reduced acceptor <=> Hydrogen selenide + L-Alanine + Acceptor (R03599, EC 4.4.1.16). Catalysed by cysteine desulfurase / selenocysteine lyase: SFy_2453.
  Hydrogen selenide <=> Selenophosphoric acid. ATP + Hydrogen selenide + H2O <=> AMP + Selenophosphoric acid + Orthophosphate (R03595, EC 2.7.9.3). Catalysed by selenide, water dikinase: SFy_2085.
  Selenophosphoric acid <=> L-Selenocysteinyl-tRNA(Sec). L-Seryl-tRNA(Sec) + Selenophosphoric acid <=> L-Selenocysteinyl-tRNA(Sec) + Orthophosphate (R08219, EC 2.9.1.1). Catalysed by L-seryl-tRNA(Ser) seleniumtransferase: SFy_5172.
  Linoleate <=> Phosphatidylcholine. Phosphatidylcholine + H2O <=> 1-Acyl-sn-glycero-3-phosphocholine + Linoleate (R07064, EC 3.1.1.4). Catalysed by phospholipase A1/A2: SFy_5563.
  Glutaminyl-tRNA <=> L-Glutamine. ATP + L-Glutamine + tRNA(Gln) <=> AMP + Diphosphate + Glutaminyl-tRNA (R03652, EC 6.1.1.18). Catalysed by glutaminyl-tRNA synthetase: SFy_0830.
  Phylloquinone <=> Phylloquinol. Phylloquinone + NADH + H+ <=> Phylloquinol + NAD+ (R03816, EC 1.6.5.2). Catalysed by NAD(P)H dehydrogenase (quinone): SFy_1381; NAD(P)H dehydrogenase (quinone): SFy_6136.
  2',3'-Cyclic CMP <=> 3'-CMP. 2',3'-Cyclic CMP + H2O <=> 3'-CMP (R03929, EC 3.1.4.16). Catalysed by 2',3'-cyclic-nucleotide 2'-phosphodiesterase / 3'-nucleotidase: SFy_6134.
  3'-CMP <=> Cytidine. 3'-CMP + H2O <=> Cytidine + Orthophosphate (R02370, EC 3.1.3.6). Catalysed by 2',3'-cyclic-nucleotide 2'-phosphodiesterase / 3'-nucleotidase: SFy_6134; 5'/3'-nucleotidase: SFy_3938.
  3-Hydroxyisovaleryl-CoA <=> 3-Methylcrotonyl-CoA. 3-Hydroxyisovaleryl-CoA <=> 3-Methylcrotonyl-CoA + H2O (R04137, EC 4.2.1.17). Catalysed by 3-hydroxyacyl-CoA dehydrogenase / enoyl-CoA hydratase / 3-hydroxybutyryl-CoA epimerase: SFy_3435; 3-hydroxyacyl-CoA dehydrogenase / enoyl-CoA hydratase / 3-hydroxybutyryl-CoA epimerase / enoyl-CoA isomerase: SFy_5595.
  alpha-D-Galactosyl-(1->4)-beta-D-galactosyl-(1->4)-beta-D-glucosyl-(1<->1)-ceramide <=> Lactosylceramide. alpha-D-Galactosyl-(1->4)-beta-D-galactosyl-(1->4)-beta-D-glucosyl-(1<->1)-ceramide + H2O <=> D-Galactose + Lactosylceramide (R03618, EC 3.2.1.22). Catalysed by alpha-galactosidase: SFy_5888.
  (2S,3S)-3-Hydroxy-2-methylbutanoyl-CoA <=> 2-Methylacetoacetyl-CoA. (2S,3S)-3-Hydroxy-2-methylbutanoyl-CoA + NAD+ <=> 2-Methylacetoacetyl-CoA + NADH + H+ (R04203, EC 1.1.1.35). Catalysed by 3-hydroxyacyl-CoA dehydrogenase / enoyl-CoA hydratase / 3-hydroxybutyryl-CoA epimerase: SFy_3435; 3-hydroxyacyl-CoA dehydrogenase / enoyl-CoA hydratase / 3-hydroxybutyryl-CoA epimerase / enoyl-CoA isomerase: SFy_5595.
  (2S,3S)-3-Hydroxy-2-methylbutanoyl-CoA <=> 2-Methylbut-2-enoyl-CoA. (2S,3S)-3-Hydroxy-2-methylbutanoyl-CoA <=> 2-Methylbut-2-enoyl-CoA + H2O (R04204, EC 4.2.1.17). Catalysed by 3-hydroxyacyl-CoA dehydrogenase / enoyl-CoA hydratase / 3-hydroxybutyryl-CoA epimerase: SFy_3435; 3-hydroxyacyl-CoA dehydrogenase / enoyl-CoA hydratase / 3-hydroxybutyryl-CoA epimerase / enoyl-CoA isomerase: SFy_5595.
  Phenylpropanoate <=> cis-3-(Carboxy-ethyl)-3,5-cyclo-hexadiene-1,2-diol. Phenylpropanoate + Oxygen + NADH + H+ <=> cis-3-(Carboxy-ethyl)-3,5-cyclo-hexadiene-1,2-diol + NAD+ (R06782, EC 1.14.12.19). Catalysed by 3-phenylpropionate/trans-cinnamate dioxygenase ferredoxin reductase component: SFy_3676; 3-phenylpropionate/trans-cinnamate dioxygenase subunit alpha: SFy_3672; 3-phenylpropionate/trans-cinnamate dioxygenase subunit beta: SFy_3673; 3-phenylpropionate/trans-cinnamate dioxygenase ferredoxin component: SFy_3674.
  cis-3-(Carboxy-ethyl)-3,5-cyclo-hexadiene-1,2-diol <=> 3-(2,3-Dihydroxyphenyl)propanoate. cis-3-(Carboxy-ethyl)-3,5-cyclo-hexadiene-1,2-diol + NAD+ <=> 3-(2,3-Dihydroxyphenyl)propanoate + NADH + H+ (R06784, EC 1.3.1.87). Catalysed by 2,3-dihydroxy-2,3-dihydrophenylpropionate dehydrogenase: SFy_3675.
  L-Selenocysteine <=> L-Selenocystathionine. O-Phosphorylhomoserine + L-Selenocysteine <=> L-Selenocystathionine + Orthophosphate (R04944, EC 2.5.1.48). Catalysed by cystathionine gamma-synthase: SFy_5743.
  L-Selenocystathionine <=> Selenohomocysteine. L-Selenocystathionine + H2O <=> Selenohomocysteine + Ammonia + Pyruvate (R04941, EC 4.4.1.13). Catalysed by cysteine-S-conjugate beta-lyase: SFy_4353; cysteine-S-conjugate beta-lyase: SFy_2354.
  Selenohomocysteine <=> L-Selenomethionine. Selenohomocysteine + 5-Methyltetrahydropteroyltri-L-glutamate <=> L-Selenomethionine + Tetrahydropteroyltri-L-glutamate (R09365, EC 2.1.1.13, 2.1.1.14). Catalysed by 5-methyltetrahydrofolate--homocysteine methyltransferase: SFy_5863; 5-methyltetrahydropteroyltriglutamate--homocysteine methyltransferase: SFy_5574.
  L-Selenomethionine <=> Selenomethionyl-tRNA(Met). ATP + L-Selenomethionine + tRNA(Met) <=> AMP + Diphosphate + Selenomethionyl-tRNA(Met) (R04773, EC 6.1.1.10). Catalysed by methionyl-tRNA synthetase: SFy_3078.
  L-Selenocysteine <=> L-Selenocystathionine. O-Succinyl-L-homoserine + L-Selenocysteine <=> L-Selenocystathionine + Succinate (R04946, EC 2.5.1.48). Catalysed by cystathionine gamma-synthase: SFy_5743.
  D-Urobilinogen <=> Bilirubin beta-diglucuronide. Bilirubin beta-diglucuronide + 2 H2O + 3 Reduced acceptor <=> D-Urobilinogen + 2 D-Glucuronate + 3 Acceptor (R04979, EC 3.2.1.31). Catalysed by beta-glucuronidase: SFy_2345.
  2',3'-Cyclic GMP <=> Guanosine 3'-phosphate. 2',3'-Cyclic GMP + H2O <=> Guanosine 3'-phosphate (R05135, EC 3.1.4.16). Catalysed by 2',3'-cyclic-nucleotide 2'-phosphodiesterase / 3'-nucleotidase: SFy_6134.
  Guanosine 3'-phosphate <=> Guanosine. Guanosine 3'-phosphate + H2O <=> Guanosine + Orthophosphate (R02148, EC 3.1.3.6). Catalysed by 2',3'-cyclic-nucleotide 2'-phosphodiesterase / 3'-nucleotidase: SFy_6134; 5'/3'-nucleotidase: SFy_3938.
  trans-3-Chloroallyl aldehyde <=> trans-3-Chloro-2-propene-1-ol. trans-3-Chloro-2-propene-1-ol + NAD+ <=> trans-3-Chloroallyl aldehyde + NADH + H+ (R05233, EC 1.1.1.1). Catalysed by acetaldehyde dehydrogenase / alcohol dehydrogenase: SFy_1786; alcohol dehydrogenase, propanol-preferring: SFy_2502; alcohol dehydrogenase: SFy_5170.
  cis-3-Chloroallyl aldehyde <=> cis-3-Chloro-2-propene-1-ol. cis-3-Chloro-2-propene-1-ol + NAD+ <=> cis-3-Chloroallyl aldehyde + NADH + H+ (R05234, EC 1.1.1.1). Catalysed by acetaldehyde dehydrogenase / alcohol dehydrogenase: SFy_1786; alcohol dehydrogenase, propanol-preferring: SFy_2502; alcohol dehydrogenase: SFy_5170.
  cis-2-Chloro-4-carboxymethylenebut-2-en-1,4-olide <=> 2-Chloromaleylacetate. cis-2-Chloro-4-carboxymethylenebut-2-en-1,4-olide + H2O <=> 2-Chloromaleylacetate (R05511, EC 3.1.1.45). Catalysed by carboxymethylenebutenolidase: SFy_4347, SFy_5575.
  D-Galactarate <=> 5-Dehydro-4-deoxy-D-glucarate. D-Galactarate <=> 5-Dehydro-4-deoxy-D-glucarate + H2O (R05608, EC 4.2.1.42). Catalysed by galactarate dehydratase: SFy_4523.
  Reduced riboflavin <=> Riboflavin. Reduced riboflavin + NADP+ <=> Riboflavin + NADPH + H+ (R05707, EC 1.5.1.41). Catalysed by NAD(P)H-flavin reductase: SFy_5591.
  D-Sorbitol <=> Sorbitol 6-phosphate. Protein N(pi)-phospho-L-histidine + D-Sorbitol <=> Protein histidine + Sorbitol 6-phosphate (R05820, EC 2.7.1.198). Catalysed by glucitol/sorbitol PTS system EIIA component: SFy_3878; glucitol/sorbitol PTS system EIIB component: SFy_3876; glucitol/sorbitol PTS system EIIC component: SFy_3873.
  L-Allothreonine <=> Glycine. L-Allothreonine <=> Glycine + Acetaldehyde (R06171, EC 4.1.2.48). Catalysed by threonine aldolase: SFy_1115.
  Quinate <=> 3-Dehydroquinate. Quinate + NADP+ <=> 3-Dehydroquinate + NADPH + H+ (R06846, EC 1.1.1.282). Catalysed by quinate/shikimate dehydrogenase: SFy_2467.
  1-(1-Alkenyl)-sn-glycero-3-phosphoethanolamine <=> O-1-Alk-1-enyl-2-acyl-sn-glycero-3-phosphoethanolamine. O-1-Alk-1-enyl-2-acyl-sn-glycero-3-phosphoethanolamine + H2O <=> 1-(1-Alkenyl)-sn-glycero-3-phosphoethanolamine + Carboxylate (R07379, EC 3.1.1.4). Catalysed by phospholipase A1/A2: SFy_5563.
  (R)-Lipoate <=> Lipoyl-AMP. ATP + (R)-Lipoate <=> Diphosphate + Lipoyl-AMP (R07770, EC 6.3.1.20). Catalysed by lipoate---protein ligase: SFy_6346.
  4-Fluoromuconolactone <=> 2-Maleylacetate. 4-Fluoromuconolactone + H2O <=> 2-Maleylacetate + Hydrofluoric acid (R08121, EC 3.1.1.45). Catalysed by carboxymethylenebutenolidase: SFy_4347, SFy_5575.
  N-Acetyl-D-galactosamine <=> N-Acetyl-D-galactosamine 6-phosphate. N-Acetyl-D-galactosamine + Protein N(pi)-phospho-L-histidine <=> N-Acetyl-D-galactosamine 6-phosphate + Protein histidine (R08366, EC 2.7.1.-). Catalysed by N-acetylgalactosamine PTS system EIIA component: SFy_4529; N-acetylgalactosamine PTS system EIIB component: SFy_4526; N-acetylgalactosamine PTS system EIIC component: SFy_4527; N-acetylgalactosamine PTS system EIID component: SFy_4528.
  N-Acetyl-D-galactosamine 6-phosphate <=> D-Galactosamine 6-phosphate. N-Acetyl-D-galactosamine 6-phosphate + H2O <=> D-Galactosamine 6-phosphate + Acetate (R05168, EC 3.5.1.-). Catalysed by N-acetylgalactosamine-6-phosphate deacetylase: SFy_4530.
  D-Galactosamine <=> D-Galactosamine 6-phosphate. D-Galactosamine + Protein N(pi)-phospho-L-histidine <=> D-Galactosamine 6-phosphate + Protein histidine (R08367, EC 2.7.1.-). Catalysed by N-acetylgalactosamine PTS system EIIA component: SFy_4529; galactosamine PTS system EIIC component: SFy_4535; galactosamine PTS system EIID component: SFy_4536.
  FADH2 <=> FAD. FADH2 + NAD+ <=> FAD + NADH + H+ (R09748, EC 1.5.1.36). Catalysed by flavin reductase (NADH): SFy_6274.
  Reduced riboflavin <=> Riboflavin. Reduced riboflavin + NAD+ <=> Riboflavin + NADH + H+ (R09750, EC 1.5.1.36, 1.5.1.41). Catalysed by flavin reductase (NADH): SFy_6274; NAD(P)H-flavin reductase: SFy_5591.
  Linamarin <=> Acetone cyanohydrin. Linamarin + H2O <=> Acetone cyanohydrin + beta-D-Glucose (R10040, EC 3.2.1.21). Catalysed by beta-glucosidase: SFy_3143.
  Biotin sulfoxide <=> Biotin. Biotin sulfoxide + NADPH + H+ <=> Biotin + NADP+ + H2O (R10127, EC 1.-.-.-). Catalysed by biotin/methionine sulfoxide reductase: SFy_5108.
  Propane-1,2-diol <=> Hydroxyacetone. Propane-1,2-diol + NAD+ <=> Hydroxyacetone + NADH + H+ (R10717, EC 1.1.1.6). Catalysed by glycerol dehydrogenase: SFy_5755.
  L-Allothreonine <=> L-2-Amino-3-oxobutanoic acid. L-Allothreonine + NADP+ <=> L-2-Amino-3-oxobutanoic acid + NADPH + H+ (R10851, EC 1.1.1.381). Catalysed by 3-hydroxy acid dehydrogenase / malonic semialdehyde reductase: SFy_2233.
  (S)-2-Aminobutanoate <=> 2-Oxobutanoate. (S)-2-Aminobutanoate + 2-Oxoglutarate <=> 2-Oxobutanoate + L-Glutamate (R10991, EC 2.6.1.42). Catalysed by branched-chain amino acid aminotransferase: SFy_5495.
  (S)-2-Aminobutanoate <=> gamma-L-Glutamyl-L-2-aminobutyrate. ATP + L-Glutamate + (S)-2-Aminobutanoate <=> ADP + Orthophosphate + gamma-L-Glutamyl-L-2-aminobutyrate (R10993, EC 6.3.2.2). Catalysed by glutamate---cysteine ligase: SFy_3858.
  gamma-L-Glutamyl-L-2-aminobutyrate <=> Ophthalmate. ATP + gamma-L-Glutamyl-L-2-aminobutyrate + Glycine <=> ADP + Orthophosphate + Ophthalmate (R10994, EC 6.3.2.3). Catalysed by glutathione synthase: SFy_4182.
  (R)-Lipoate <=> Enzyme N6-(lipoyl)lysine. ATP + (R)-Lipoate + [Lipoyl-carrier protein]-L-lysine <=> Protein N6-(lipoyl)lysine + AMP + Diphosphate (R11143, EC 6.3.1.20). Catalysed by lipoate---protein ligase: SFy_6346.
  H. pylori KDO2-lipid IVA <=> Stearoyl-KDO2-lipid IVA. Octadecanoyl-[acyl-carrier protein] + H. pylori KDO2-lipid IVA <=> Stearoyl-KDO2-lipid IVA + Acyl-carrier protein (R12193, EC 2.3.1.-). Catalysed by Kdo2-lipid IVA lauroyltransferase/acyltransferase: SFy_1530.
  Acyl-[acyl-carrier protein] <=> Acyl phosphate. Acyl-[acyl-carrier protein] + Orthophosphate <=> Acyl phosphate + Acyl-carrier protein (R12240, EC 2.3.1.274). Catalysed by phosphate acyltransferase: SFy_1579.
  (R)-Lipoate <=> Lipoylprotein. ATP + (R)-Lipoate + Glycine cleavage system H <=> Lipoylprotein + AMP + Diphosphate (R12433, EC 6.3.1.20). Catalysed by lipoate---protein ligase: SFy_6346.
  Dihydrolipoate <=> Dihydrolipoyl-AMP. ATP + Dihydrolipoate <=> Dihydrolipoyl-AMP + Diphosphate (R12434). Catalysed by lipoate---protein ligase: SFy_6346.
  Daidzin <=> Daidzein. Daidzin + H2O <=> Daidzein + beta-D-Glucose (R13051, EC 3.2.1.21). Catalysed by beta-glucosidase: SFy_3143.
  Acyl-[acyl-carrier protein] + Malonyl-[acyl-carrier protein] <=> 3-Oxoacyl-[acyl-carrier protein] + CO2 + Acyl-carrier protein (R02768, EC 2.3.1.179, 2.3.1.41). Catalysed by 3-oxoacyl-[acyl-carrier-protein] synthase I: SFy_3408; 3-oxoacyl-[acyl-carrier-protein] synthase II: SFy_1585.

Other genes on the map
  SFy_0743: cytochrome bd-I ubiquinol oxidase subunit X [K00424; EC 7.1.1.7]
  SFy_5444: F-type H+-transporting ATPase subunit a [K02108]
  SFy_5440: F-type H+-transporting ATPase subunit b [K02109]
  SFy_5441: F-type H+-transporting ATPase subunit c [K02110]
  SFy_5436: F-type H+/Na+-transporting ATPase subunit alpha [K02111; EC 7.1.2.2, 7.2.2.1]
  SFy_5433: F-type H+/Na+-transporting ATPase subunit beta [K02112; EC 7.1.2.2, 7.2.2.1]
  SFy_5438: F-type H+-transporting ATPase subunit delta [K02113]
  SFy_5432: F-type H+-transporting ATPase subunit epsilon [K02114]
  SFy_5434: F-type H+-transporting ATPase subunit gamma [K02115]
  SFy_0465: cytochrome o ubiquinol oxidase subunit III [K02299]
  SFy_0464: cytochrome o ubiquinol oxidase subunit IV [K02300]
  SFy_4012: L-fucose mutarotase [K02431; EC 5.1.3.29]
  SFy_0835: Glucosamine-6-phosphate deaminase [K02564; EC 3.5.99.6]
  SFy_5223: ADP-heptose:LPS heptosyl transferase I [K02841; EC 2.4.99.23]
  SFy_5222: RfaF [K02843; EC 2.4.99.24]
  SFy_5231: WaaG [K02844; EC 2.4.1.-]
  SFy_5224: WaaI [K02847; EC 2.4.99.26]
  SFy_5230: lipopolysaccharide core biosynthesis protein [K02848; EC 2.7.1.235]
  SFy_5232: Lipopolysaccharide heptosyltransferase III [K02849; EC 2.4.99.25]
  SFy_5227: lipopolysaccharide core biosynthesis protein [K02850; EC 2.7.1.-]
  SFy_5228: UDP-D-galactose:lipopolysaccharide-alpha-1,3-D-galactosyltransferase [K03275; EC 2.4.1.-]
  SFy_5226: WaaJ [K03279; EC 2.4.1.58]
  SFy_1364: trimethylamine N-oxide reductase, cytochrome c-type subunit [K03532]
  SFy_1374: chaperone torD domain protein [K03533]
  SFy_0105: cell division protein FtsI (penicillin-binding protein 3) [K03587; EC 3.4.16.4]
  SFy_4634: peptidoglycan glycosyltransferase [K03814; EC 2.4.99.28]
  SFy_1603: NADH:quinone reductase (non-electrogenic) [K03885; EC 1.6.5.9]
  SFy_0184: penicillin-binding protein 1B [K05365; EC 2.4.99.28, 3.4.16.4]
  SFy_4853: penicillin-binding protein 1A [K05366; EC 2.4.99.28, 3.4.16.4]
  SFy_3648: penicillin-binding protein 1C [K05367; EC 2.4.99.28]
  SFy_0880: penicillin-binding protein 2 [K05515; EC 3.4.16.4]
  SFy_4604: serine-type D-Ala-D-Ala carboxypeptidase/endopeptidase (penicillin-binding protein 4) [K07259; EC 3.4.16.4, 3.4.21.-]
  SFy_2738: cytochrome C-type protein [K07821]
  SFy_5645: sulfoquinovosidase [K15922; EC 3.2.1.199]
  SFy_4566: 2-(all-trans-polyprenyl)phenol 6-hydroxylase (prephenate) accessory factor UbiT [K24843]
  SFy_4312: ceramide reductase [K28561; EC 1.-.-.-]

Modules complete in this genome
  Valine/isoleucine biosynthesis, pyruvate => valine / 2-oxobutanoate => isoleucine (M00019)
  Serine biosynthesis, glycerate-3P => serine (M00020)
  Cysteine biosynthesis, serine => cysteine (M00021)
  Shikimate pathway, phosphoenolpyruvate + erythrose-4P => chorismate (M00022)
  Tryptophan biosynthesis, chorismate => tryptophan (M00023)
  Phenylalanine biosynthesis, chorismate => phenylpyruvate => phenylalanine (M00024)
  Tyrosine biosynthesis, chorismate => HPP => tyrosine (M00025)
  Riboflavin biosynthesis, plants and bacteria, GTP => riboflavin/FMN/FAD (M00125)
  Tetrahydrofolate biosynthesis, GTP => THF (M00126)
  Fumarate reductase, prokaryotes (M00150)
  C10-C20 isoprenoid biosynthesis, bacteria (M00364)
  Histidine biosynthesis, PRPP => histidine (M00026)
  Ornithine biosynthesis, glutamate => ornithine (M00028)
  Thiamine biosynthesis, prokaryotes, AIR (+ DXP/tyrosine) => TMP/TPP (M00127)
  De novo purine biosynthesis, PRPP + glutamine => IMP (M00048)
  Adenine ribonucleotide biosynthesis, IMP => ADP,ATP (M00049)
  Guanine ribonucleotide biosynthesis, IMP => GDP,GTP (M00050)
  De novo pyrimidine biosynthesis, glutamine (+ PRPP) => UMP (M00051)
  Pyrimidine ribonucleotide biosynthesis, UMP => UDP/UTP,CDP/CTP (M00052)
  Deoxyribonucleotide biosynthesis, ADP/GDP/CDP/UDP => dATP/dGTP/dCTP/dUTP (M00053)
  beta-Oxidation, acyl-CoA synthesis (M00086)
  Polyamine biosynthesis, arginine => agmatine => putrescine => spermidine (M00133)
  GABA biosynthesis, prokaryotes, putrescine => GABA (M00136)
  KDO2-lipid A biosynthesis, Raetz pathway, LpxL-LpxM type (M00060)
  CMP-KDO biosynthesis, ribulose-5P => CMP-KDO (M00063)
  ADP-LDmanHep biosynthesis, sedoheptulose-7P => ADP-LDmanHep (M00064)
  NADH:quinone oxidoreductase, prokaryotes (M00144)
  Succinate dehydrogenase, prokaryotes (M00149)
  Citrate cycle, first carbon oxidation, oxaloacetate => 2-oxoglutarate (M00010)
  Citrate cycle, second carbon oxidation, 2-oxoglutarate => oxaloacetate (M00011)
  Glyoxylate cycle (M00012)
  Glycolysis, core module involving three-carbon compounds (M00002)
  Gluconeogenesis, oxaloacetate => fructose-6P (M00003)
  PRPP biosynthesis, ribose-5P => PRPP (M00005)
  Pentose phosphate pathway, oxidative phase, glucose-6P => ribulose-5P (M00006)
  Glycolysis (Embden-Meyerhof pathway), glucose => pyruvate (M00001)
  NAD biosynthesis, aspartate => quinolinate => NAD (M00115)
  Menaquinone biosynthesis, chorismate (+ polyprenyl-PP) => menaquinol (M00116)
  Ubiquinone biosynthesis, prokaryotes, chorismate (+ polyprenyl-PP) => ubiquinol (M00117)
  Glutathione biosynthesis, glutamate => glutathione (M00118)
  Pantothenate biosynthesis, valine/L-aspartate => pantothenate (M00119)
  Pentose phosphate pathway, non-oxidative phase, fructose-6P => ribose-5P (M00007)
  Entner-Doudoroff pathway, glucose-6P => glyceraldehyde-3P + pyruvate (M00008)
  Citrate cycle (TCA cycle, Krebs cycle) (M00009)
  Proline biosynthesis, glutamate => proline (M00015)
  Lysine biosynthesis, succinyl-DAP pathway, aspartate => lysine (M00016)
  Methionine biosynthesis, aspartate => homoserine => methionine (M00017)
  Threonine biosynthesis, aspartate => homoserine => threonine (M00018)
  Coenzyme A biosynthesis, pantothenate => CoA (M00120)
  Heme biosynthesis, plants and bacteria, glutamate => heme (M00121)
  Biotin biosynthesis, pimeloyl-ACP/CoA => biotin (M00123)
  Pyridoxal phosphate biosynthesis, erythrose-4P => pyridoxal-P (M00124)
  C5 isoprenoid biosynthesis, non-mevalonate pathway (M00096)
  Assimilatory sulfate reduction, sulfate => H2S (M00176)
  Homoprotocatechuate degradation, homoprotocatechuate => 2-oxohept-3-enedioate (M00533)
  UDP-Glc biosynthesis, Glc => UDP-Glc (M00549)
  Ascorbate degradation, ascorbate => D-xylulose-5P (M00550)
  Galactonate degradation, De Ley-Doudoroff pathway, galactonate => glycerate-3P (M00552)
  Glycine cleavage system (M00621)
  Galactose degradation, Leloir pathway, galactose => alpha-D-glucose-1P (M00632)
  Und-P-alpha-L-Ara4N biosynthesis, UDP-Glc => UDP-L-Ara4FN => Und-P-alpha-L-Ara4N (M00761)
  Cytochrome o ubiquinol oxidase (M00417)
  UDP-Gal biosynthesis, Gal => UDP-Gal (M00554)
  Dissimilatory nitrate reduction, nitrate => ammonia (M00530)
  Isoleucine biosynthesis, threonine => 2-oxobutanoate => isoleucine (M00570)
  Pimeloyl-ACP biosynthesis, BioC-BioH pathway, malonyl-ACP => pimeloyl-ACP (M00572)
  Galacturonate degradation, bacteria, galacturonate => pyruvate + glyceraldehyde-3P (M00631)
  F-type ATPase, prokaryotes and chloroplasts (M00157)
  Phosphate acetyltransferase-acetate kinase pathway, acetyl-CoA => acetate (M00579)
  Leucine biosynthesis, 2-oxoisovalerate => 2-oxoisocaproate (M00432)
  Fatty acid biosynthesis, initiation (M00082)
  Fatty acid biosynthesis, elongation (M00083)
  CAM (Crassulacean acid metabolism), dark (M00168)
  Pyruvate oxidation, pyruvate => acetyl-CoA (M00307)
  beta-Oxidation (M00087)
  Phosphatidylethanolamine (PE) biosynthesis, PA => PS => PE (M00093)
  Arginine biosynthesis, ornithine => arginine (M00844)
  Siroheme biosynthesis, glutamyl-tRNA => siroheme (M00846)
  Glycogen degradation, glycogen => glucose-6P (M00855)
  dTDP-L-Rha biosynthesis, Glc-1P => dTDP-L-Rha (M00793)
  Glycogen biosynthesis, glucose-1P => glycogen/starch (M00854)
  Arginine succinyltransferase pathway, arginine => glutamate (M00879)
  Lipoic acid biosynthesis, plants and bacteria, octanoyl-ACP => dihydrolipoyl-E2/H (M00881)
  Molybdenum cofactor biosynthesis, GTP => molybdenum cofactor (M00880)
  Pyrimidine deoxyribonucleotide biosynthesis, UDP => dTTP (M00938)
  Pyrimidine degradation, uracil => 3-hydroxypropanoate (M00939)
  Lysine degradation, bacteria, L-lysine => succinate (M00956)
  UDP-GlcNAc biosynthesis, prokaryotes, Fru-6P => UDP-GlcNAc (M00909)
  Adenine ribonucleotide degradation, AMP => Urate (M00958)
  Aerobactin biosynthesis, lysine => aerobactin (M00918)
  Thiamine salvage pathway, HMP/HET => TMP (M00899)
  Ubiquinone biosynthesis, O2-independent, prokaryotes, chorismate (+ polyprenyl-PP) => ubiquinol (M00989)
  UDP-MurNAc biosynthesis, Fru-6P => UDP-MurNAc (M00995)
  GDP-L-Fuc biosynthesis, GDP-Man => GDP-L-Fuc (M01016)
  PreQ1 biosynthesis, GTP => 7-Aminomethyl-7-deazaguanine (M00988)
  Sulfoquinovose degradation, sulfoglycolytic Embden-Meyerhof pathway, beta-sulfoquinovose => (S)-DHPS (M01049)
  UDP-ManNAcA biosynthesis, UDP-GlcNAc => UDP-ManNAcA (M01014)
  dTDP-D-Fuc4NAc biosynthesis, Glc-1P => dTDP-D-Fuc4NAc (M01025)
  GDP-Man biosynthesis, Fru-6P => GDP-Man (M01000)

Related pathways
  Glycolysis / Gluconeogenesis; Citrate cycle (TCA cycle); Pentose phosphate pathway; Pentose and glucuronate interconversions; Fructose and mannose metabolism; Galactose metabolism; Ascorbate and aldarate metabolism; Fatty acid biosynthesis; Fatty acid degradation; Secondary bile acid biosynthesis; Ubiquinone and other terpenoid-quinone biosynthesis; Oxidative phosphorylation; Arginine biosynthesis; Purine metabolism; Pyrimidine metabolism; Alanine, aspartate and glutamate metabolism; Glycine, serine and threonine metabolism; Monobactam biosynthesis; Cysteine and methionine metabolism; Valine, leucine and isoleucine degradation; Valine, leucine and isoleucine biosynthesis; Lysine biosynthesis; Lysine degradation; Arginine and proline metabolism; Carbapenem biosynthesis; Histidine metabolism; Tyrosine metabolism; Phenylalanine metabolism; Chlorocyclohexane and chlorobenzene degradation; Benzoate degradation; Fluorobenzoate degradation; Tryptophan metabolism; Phenylalanine, tyrosine and tryptophan biosynthesis; Novobiocin biosynthesis; beta-Alanine metabolism; Taurine and hypotaurine metabolism; Selenocompound metabolism; Cyanoamino acid metabolism; D-Amino acid metabolism; Glutathione metabolism; Starch and sucrose metabolism; Other glycan degradation; Amino sugar and nucleotide sugar metabolism; Streptomycin biosynthesis; Polyketide sugar unit biosynthesis; Acarbose and validamycin biosynthesis; Lipopolysaccharide biosynthesis; O-Antigen nucleotide sugar biosynthesis; O-Antigen repeat unit biosynthesis; Exopolysaccharide biosynthesis; Peptidoglycan biosynthesis; Teichoic acid biosynthesis; Glycerolipid metabolism; Inositol phosphate metabolism; Glycerophospholipid metabolism; Ether lipid metabolism; alpha-Linolenic acid metabolism; Sphingolipid metabolism; Pyruvate metabolism; Toluene degradation; Chloroalkane and chloroalkene degradation; Naphthalene degradation; Aminobenzoate degradation; Glyoxylate and dicarboxylate metabolism; Nitrotoluene degradation; Propanoate metabolism; Butanoate metabolism; C5-Branched dibasic acid metabolism; One carbon pool by folate; Methane metabolism; Thiamine metabolism; Riboflavin metabolism; Vitamin B6 metabolism; Nicotinate and nicotinamide metabolism; Pantothenate and CoA biosynthesis; Biotin metabolism; Lipoic acid metabolism; Folate biosynthesis; Porphyrin metabolism; Terpenoid backbone biosynthesis; Pinene, camphor and geraniol degradation; Nitrogen metabolism; Sulfur metabolism; Caprolactam degradation; Degradation of flavonoids; Biosynthesis of various other secondary metabolites; Biosynthesis of various plant secondary metabolites; Biosynthesis of unsaturated fatty acids; Biosynthesis of siderophore group nonribosomal peptides
